menaquinol-9 biosynthesis in an organism or community that the file does not name
Subsystem of C_beijerinckii_13821 (DriesClose/Validation-PaRMMoSaHN), a genome-scale metabolic model of an organism or community that the file does not name. It holds 3 reactions and 1 gene.

reaction | equation | compartment | EC | gene rule | PMID
rxn04674 | S-Adenosyl-L-methionine + Demethylphylloquinone -> H+ + S-Adenosyl-homocysteine + Vitamin K1 | cytosol | 2.1.1.163 | EGBHEG_02625 | -
S-adenosylmethione:2-demthylmenaquinole methyltransferase (menaquinone 8) | S-Adenosyl-L-methionine + 2-Demethylmenaquinol 8 -> H+ + S-Adenosyl-homocysteine + Menaquinol 8 | cytosol | 2.1.1.163 | EGBHEG_02625 | -
RXN-9220 | S-Adenosyl-L-methionine + 2-[(2E,6E,10E,14E,18E)-3,7,11,15,19,23-hexamethyltetracosa-2,6,10,14,18,22-hexaen-1-yl]naphthalene-1,4-diol -> H+ + S-Adenosyl-homocysteine + Menaquinol6 | cytosol | 2.1.1.163 | EGBHEG_02625 | -